Biosynthesis of amino acids - Legionella pneumophila Paris (serogroup 1)
KEGG pathway lpp01230
Organism: Legionella pneumophila Paris (serogroup 1) (Prokaryotes > Bacteria > other Gammaproteobacteria > Legionella)
Projected from a reference pathway through KEGG orthologs, so not all of it need apply to this organism.
Class: Pathway map

[Lysine biosynthesis, succinyl-DAP pathway, aspartate => lysine (module M00016, complete in this genome)]
1) L-Aspartate => 4-Phospho-L-aspartate. ATP + L-Aspartate <=> ADP + 4-Phospho-L-aspartate (R00480, EC 2.7.2.4). Catalysed by bifunctional diaminopimelate decarboxylase / aspartate kinase: lysAC (lpp1774).
2) 4-Phospho-L-aspartate => L-Aspartate 4-semialdehyde. L-Aspartate 4-semialdehyde + Orthophosphate + NADP+ <=> 4-Phospho-L-aspartate + NADPH + H+ (R02291, EC 1.2.1.11). Catalysed by aspartate-semialdehyde dehydrogenase: asd (lpp2250).
3) L-Aspartate 4-semialdehyde => (2S,4S)-4-Hydroxy-2,3,4,5-tetrahydrodipicolinate. L-Aspartate 4-semialdehyde + Pyruvate <=> (2S,4S)-4-Hydroxy-2,3,4,5-tetrahydrodipicolinate + H2O (R10147, EC 4.3.3.7). Catalysed by 4-hydroxy-tetrahydrodipicolinate synthase: dapA (lpp2262), lpp2860.
4) (2S,4S)-4-Hydroxy-2,3,4,5-tetrahydrodipicolinate => 2,3,4,5-Tetrahydrodipicolinate. 2,3,4,5-Tetrahydrodipicolinate + NAD+ + H2O <=> (2S,4S)-4-Hydroxy-2,3,4,5-tetrahydrodipicolinate + NADH + H+ (R04198, EC 1.17.1.8). Catalysed by 4-hydroxy-tetrahydrodipicolinate reductase: dapB (lpp0146). Alternatively: 2,3,4,5-Tetrahydrodipicolinate + NADP+ + H2O <=> (2S,4S)-4-Hydroxy-2,3,4,5-tetrahydrodipicolinate + NADPH + H+ (R04199, EC 1.17.1.8). Catalysed by 4-hydroxy-tetrahydrodipicolinate reductase: dapB.
5) 2,3,4,5-Tetrahydrodipicolinate => N-Succinyl-2-L-amino-6-oxoheptanedioate. Succinyl-CoA + 2,3,4,5-Tetrahydrodipicolinate + H2O <=> CoA + N-Succinyl-2-L-amino-6-oxoheptanedioate (R04365, EC 2.3.1.117). Catalysed by 2,3,4,5-tetrahydropyridine-2,6-dicarboxylate N-succinyltransferase: dapD (lpp0949).
6) N-Succinyl-2-L-amino-6-oxoheptanedioate => N-Succinyl-LL-2,6-diaminoheptanedioate. N-Succinyl-LL-2,6-diaminoheptanedioate + 2-Oxoglutarate <=> N-Succinyl-2-L-amino-6-oxoheptanedioate + L-Glutamate (R04475, EC 2.6.1.17). Catalysed by acetylornithine/N-succinyldiaminopimelate aminotransferase: argD (lpp3040).
7) N-Succinyl-LL-2,6-diaminoheptanedioate => LL-2,6-Diaminoheptanedioate. N-Succinyl-LL-2,6-diaminoheptanedioate + H2O <=> Succinate + LL-2,6-Diaminoheptanedioate (R02734, EC 3.5.1.18). Catalysed by succinyl-diaminopimelate desuccinylase: dapE (lpp0948).
8) LL-2,6-Diaminoheptanedioate <=> meso-2,6-Diaminoheptanedioate (R02735, EC 5.1.1.7). Catalysed by diaminopimelate epimerase: dapF (lpp0431).
9) meso-2,6-Diaminoheptanedioate => L-Lysine. meso-2,6-Diaminoheptanedioate <=> L-Lysine + CO2 (R00451, EC 4.1.1.20). Catalysed by bifunctional diaminopimelate decarboxylase / aspartate kinase: lysAC.

[Histidine biosynthesis, PRPP => histidine (module M00026, complete in this genome)]
1) 5-Phospho-alpha-D-ribose 1-diphosphate => 1-(5-Phospho-D-ribosyl)-ATP. 1-(5-Phospho-D-ribosyl)-ATP + Diphosphate <=> ATP + 5-Phospho-alpha-D-ribose 1-diphosphate (R01071, EC 2.4.2.17). Catalysed by ATP phosphoribosyltransferase: hisG (lpp1202).
2) 1-(5-Phospho-D-ribosyl)-ATP => Phosphoribosyl-AMP. 1-(5-Phospho-D-ribosyl)-ATP + H2O <=> Phosphoribosyl-AMP + Diphosphate (R04035, EC 3.6.1.31). Catalysed by phosphoribosyl-AMP cyclohydrolase / phosphoribosyl-ATP pyrophosphohydrolase: hisI (lpp1195).
3) Phosphoribosyl-AMP => 5-(5-Phospho-D-ribosylaminoformimino)-1-(5-phosphoribosyl)-imidazole-4-carboxamide. Phosphoribosyl-AMP + H2O <=> 5-(5-Phospho-D-ribosylaminoformimino)-1-(5-phosphoribosyl)-imidazole-4-carboxamide (R04037, EC 3.5.4.19). Catalysed by phosphoribosyl-AMP cyclohydrolase / phosphoribosyl-ATP pyrophosphohydrolase: hisI.
4) 5-(5-Phospho-D-ribosylaminoformimino)-1-(5-phosphoribosyl)-imidazole-4-carboxamide <=> N-(5'-Phospho-D-1'-ribulosylformimino)-5-amino-1-(5''-phospho-D-ribosyl)-4-imidazolecarboxamide (R04640, EC 5.3.1.16). Catalysed by phosphoribosylformimino-5-aminoimidazole carboxamide ribotide isomerase: hisA (lpp1197).
5) N-(5'-Phospho-D-1'-ribulosylformimino)-5-amino-1-(5''-phospho-D-ribosyl)-4-imidazolecarboxamide => D-erythro-1-(Imidazol-4-yl)glycerol 3-phosphate. N-(5'-Phospho-D-1'-ribulosylformimino)-5-amino-1-(5''-phospho-D-ribosyl)-4-imidazolecarboxamide + L-Glutamine <=> D-erythro-1-(Imidazol-4-yl)glycerol 3-phosphate + 1-(5'-Phosphoribosyl)-5-amino-4-imidazolecarboxamide + L-Glutamate (R04558, EC 4.3.2.10). Catalysed by imidazole glycerol-phosphate synthase subunit HisF: hisF (lpp0815), hisF (lpp1196); imidazole glycerol-phosphate synthase subunit HisH: hisH (lpp0816), hisH (lpp1198).
6) D-erythro-1-(Imidazol-4-yl)glycerol 3-phosphate => 3-(Imidazol-4-yl)-2-oxopropyl phosphate. D-erythro-1-(Imidazol-4-yl)glycerol 3-phosphate <=> 3-(Imidazol-4-yl)-2-oxopropyl phosphate + H2O (R03457, EC 4.2.1.19). Catalysed by imidazoleglycerol-phosphate dehydratase / histidinol-phosphatase: hisB (lpp1199).
7) 3-(Imidazol-4-yl)-2-oxopropyl phosphate => L-Histidinol phosphate. L-Histidinol phosphate + 2-Oxoglutarate <=> 3-(Imidazol-4-yl)-2-oxopropyl phosphate + L-Glutamate (R03243, EC 2.6.1.9). Catalysed by histidinol-phosphate aminotransferase: hisC (lpp1200), hisC (lpp1979).
8) L-Histidinol phosphate => L-Histidinol. L-Histidinol phosphate + H2O <=> L-Histidinol + Orthophosphate (R03013, EC 3.1.3.15). Catalysed by imidazoleglycerol-phosphate dehydratase / histidinol-phosphatase: hisB.
9) L-Histidinol => L-Histidinal. L-Histidinol + NAD+ <=> L-Histidinal + NADH + H+ (R03012, EC 1.1.1.23). Catalysed by histidinol dehydrogenase: hisD (lpp1201).
10) L-Histidinal => L-Histidine. L-Histidinal + H2O + NAD+ <=> L-Histidine + NADH + H+ (R01163, EC 1.1.1.23). Catalysed by histidinol dehydrogenase: hisD.

[Shikimate pathway, phosphoenolpyruvate + erythrose-4P => chorismate (module M00022, complete in this genome)]
1) Phosphoenolpyruvate + D-Erythrose 4-phosphate => 2-Dehydro-3-deoxy-D-arabino-heptonate 7-phosphate. Phosphoenolpyruvate + D-Erythrose 4-phosphate + H2O <=> 2-Dehydro-3-deoxy-D-arabino-heptonate 7-phosphate + Orthophosphate (R01826, EC 2.5.1.54). Catalysed by 3-deoxy-7-phosphoheptulonate synthase: lpp2009, aroF (lpp2595).
2) 2-Dehydro-3-deoxy-D-arabino-heptonate 7-phosphate => 3-Dehydroquinate. 2-Dehydro-3-deoxy-D-arabino-heptonate 7-phosphate <=> 3-Dehydroquinate + Orthophosphate (R03083, EC 4.2.3.4). Catalysed by 3-dehydroquinate synthase: aroB (lpp0995).
3) 3-Dehydroquinate => 3-Dehydroshikimate. 3-Dehydroquinate <=> 3-Dehydroshikimate + H2O (R03084, EC 4.2.1.10). Catalysed by 3-dehydroquinate dehydratase II: aroQ (lpp0530).
4) 3-Dehydroshikimate => Shikimate. Shikimate + NADP+ <=> 3-Dehydroshikimate + NADPH + H+ (R02413, EC 1.1.1.25). Catalysed by shikimate dehydrogenase: aroE (lpp2854).
5) Shikimate => Shikimate 3-phosphate. ATP + Shikimate <=> ADP + Shikimate 3-phosphate (R02412, EC 2.7.1.71). Catalysed by shikimate kinase: aroK (lpp0994), plpp0115.
6) Shikimate 3-phosphate => 5-O-(1-Carboxyvinyl)-3-phosphoshikimate. Phosphoenolpyruvate + Shikimate 3-phosphate <=> Orthophosphate + 5-O-(1-Carboxyvinyl)-3-phosphoshikimate (R03460, EC 2.5.1.19). Catalysed by 3-phosphoshikimate 1-carboxyvinyltransferase: aroA (lpp1374).
7) 5-O-(1-Carboxyvinyl)-3-phosphoshikimate => Chorismate. 5-O-(1-Carboxyvinyl)-3-phosphoshikimate <=> Chorismate + Orthophosphate (R01714, EC 4.2.3.5). Catalysed by chorismate synthase: aroC (lpp2251).

[Tryptophan biosynthesis, chorismate => tryptophan (module M00023, complete in this genome)]
1) Chorismate => Anthranilate. Chorismate + Ammonia <=> Anthranilate + Pyruvate + H2O (R00985, EC 4.1.3.27). Catalysed by anthranilate synthase component II: trpG (lpp0897); anthranilate synthase: trpE (lpp1699). Alternatively: Chorismate + L-Glutamine <=> Anthranilate + Pyruvate + L-Glutamate (R00986, EC 4.1.3.27). Catalysed by anthranilate synthase component II: trpG; anthranilate synthase: trpE.
2) Anthranilate => N-(5-Phospho-D-ribosyl)anthranilate. N-(5-Phospho-D-ribosyl)anthranilate + Diphosphate <=> Anthranilate + 5-Phospho-alpha-D-ribose 1-diphosphate (R01073, EC 2.4.2.18). Catalysed by anthranilate phosphoribosyltransferase: trpD (lpp0896).
3) N-(5-Phospho-D-ribosyl)anthranilate <=> 1-(2-Carboxyphenylamino)-1-deoxy-D-ribulose 5-phosphate (R03509, EC 5.3.1.24). Catalysed by phosphoribosylanthranilate isomerase: trpF (lpp1267).
4) 1-(2-Carboxyphenylamino)-1-deoxy-D-ribulose 5-phosphate => Indoleglycerol phosphate. 1-(2-Carboxyphenylamino)-1-deoxy-D-ribulose 5-phosphate <=> Indoleglycerol phosphate + CO2 + H2O (R03508, EC 4.1.1.48). Catalysed by indole-3-glycerol phosphate synthase: trpC (lpp0895).
5) Indoleglycerol phosphate => L-Tryptophan. L-Serine + Indoleglycerol phosphate <=> L-Tryptophan + D-Glyceraldehyde 3-phosphate + H2O (R02722, EC 4.2.1.20). Catalysed by tryptophan synthase alpha chain: trpA (lpp1269); tryptophan synthase beta chain: trpB (lpp1268).

[Glycolysis, core module involving three-carbon compounds (module M00002, complete in this genome)]
1) Glycerone phosphate <=> D-Glyceraldehyde 3-phosphate. D-Glyceraldehyde 3-phosphate <=> Glycerone phosphate (R01015, EC 5.3.1.1). Catalysed by triosephosphate isomerase (TIM): tpi (lpp2838).
2) D-Glyceraldehyde 3-phosphate <=> 3-Phospho-D-glyceroyl phosphate. D-Glyceraldehyde 3-phosphate + Orthophosphate + NAD+ <=> 3-Phospho-D-glyceroyl phosphate + NADH + H+ (R01061, EC 1.2.1.12). Catalysed by glyceraldehyde 3-phosphate dehydrogenase (phosphorylating): gap (lpp0153).
3) 3-Phospho-D-glyceroyl phosphate <=> 3-Phospho-D-glycerate. ATP + 3-Phospho-D-glycerate <=> ADP + 3-Phospho-D-glyceroyl phosphate (R01512, EC 2.7.2.3). Catalysed by phosphoglycerate kinase: pgk (lpp0152).
4) 3-Phospho-D-glycerate <=> 2-Phospho-D-glycerate. 2-Phospho-D-glycerate <=> 3-Phospho-D-glycerate (R01518, EC 5.4.2.12). Catalysed by 2,3-bisphosphoglycerate-independent phosphoglycerate mutase: gpmI (lpp0563).
5) 2-Phospho-D-glycerate <=> Phosphoenolpyruvate. 2-Phospho-D-glycerate <=> Phosphoenolpyruvate + H2O (R00658, EC 4.2.1.11). Catalysed by enolase 1/2/3: eno (lpp2020).
6) Phosphoenolpyruvate => Pyruvate. ATP + Pyruvate <=> ADP + Phosphoenolpyruvate (R00200, EC 2.7.1.40). Catalysed by pyruvate kinase: lpp0151.

[Citrate cycle, first carbon oxidation, oxaloacetate => 2-oxoglutarate (module M00010, complete in this genome)]
1) Oxaloacetate + Acetyl-CoA => Citrate. Citrate + CoA <=> Acetyl-CoA + H2O + Oxaloacetate (R00351, EC 2.3.3.1, 2.3.3.5). Catalysed by citrate synthase: gltA (lpp1370); 2-methylcitrate synthase: prpC (lpp1487).
2) Citrate => Isocitrate. Citrate <=> cis-Aconitate + H2O (R01325, EC 4.2.1.3). Catalysed by aconitate hydratase: acnA (lpp1659). Then: Isocitrate <=> cis-Aconitate + H2O (R01900, EC 4.2.1.3). Catalysed by aconitate hydratase: acnA. Alternatively: Citrate <=> Isocitrate (R01324, EC 4.2.1.3). Catalysed by aconitate hydratase: acnA.
3) Isocitrate => 2-Oxoglutarate. Isocitrate + NADP+ <=> Oxalosuccinate + NADPH + H+ (R01899, EC 1.1.1.42). Catalysed by isocitrate dehydrogenase: icd (lpp0878). Then: Oxalosuccinate <=> 2-Oxoglutarate + CO2 (R00268, EC 1.1.1.42). Catalysed by isocitrate dehydrogenase: icd. Alternatively: Isocitrate + NADP+ <=> 2-Oxoglutarate + CO2 + NADPH + H+ (R00267, EC 1.1.1.42). Catalysed by isocitrate dehydrogenase: icd.

[Proline biosynthesis, glutamate => proline (module M00015, complete in this genome)]
1) L-Glutamate => L-Glutamyl 5-phosphate. ATP + L-Glutamate <=> ADP + L-Glutamyl 5-phosphate (R00239, EC 2.7.2.11). Catalysed by glutamate 5-kinase: proB (lpp1575).
2) L-Glutamyl 5-phosphate => L-Glutamate 5-semialdehyde. L-Glutamate 5-semialdehyde + Orthophosphate + NADP+ <=> L-Glutamyl 5-phosphate + NADPH + H+ (R03313, EC 1.2.1.41). Catalysed by glutamate-5-semialdehyde dehydrogenase: proA (lpp1574).
3) L-Glutamate 5-semialdehyde => (S)-1-Pyrroline-5-carboxylate. L-Glutamate 5-semialdehyde <=> (S)-1-Pyrroline-5-carboxylate + H2O (R03314). Non-enzymatic.
4) (S)-1-Pyrroline-5-carboxylate => L-Proline. L-Proline + NADP+ <=> (S)-1-Pyrroline-5-carboxylate + NADPH + H+ (R01251, EC 1.5.1.2). Catalysed by pyrroline-5-carboxylate reductase: proC (lpp1997).

[Arginine biosynthesis, ornithine => arginine (module M00844, complete in this genome)]
1) Carbamoyl phosphate + L-Ornithine => L-Citrulline. Carbamoyl phosphate + L-Ornithine <=> Orthophosphate + L-Citrulline (R01398, EC 2.1.3.3). Catalysed by ornithine carbamoyltransferase: argF (lpp0558).
2) L-Citrulline + L-Aspartate => N-(L-Arginino)succinate. ATP + L-Citrulline + L-Aspartate <=> AMP + Diphosphate + N-(L-Arginino)succinate (R01954, EC 6.3.4.5). Catalysed by argininosuccinate synthase: argG (lpp0556).
3) N-(L-Arginino)succinate => L-Arginine + Fumarate. N-(L-Arginino)succinate <=> Fumarate + L-Arginine (R01086, EC 4.3.2.1). Catalysed by argininosuccinate lyase: argH (lpp0557).

[Pentose phosphate pathway, non-oxidative phase, fructose-6P => ribose-5P (module M00007, partly present)]
1) D-Fructose 6-phosphate + D-Glyceraldehyde 3-phosphate <=> D-Erythrose 4-phosphate + D-Xylulose 5-phosphate (R01067, EC 2.2.1.1). Catalysed by transketolase: tkt (lpp0154).
2) D-Erythrose 4-phosphate + D-Fructose 6-phosphate <=> Sedoheptulose 7-phosphate + D-Glyceraldehyde 3-phosphate. Reaction R08575. No gene is listed for this step.
3) Sedoheptulose 7-phosphate + D-Glyceraldehyde 3-phosphate <=> D-Ribose 5-phosphate + D-Xylulose 5-phosphate (R01641, EC 2.2.1.1). Catalysed by transketolase: tkt.
4) D-Xylulose 5-phosphate <=> D-Ribulose 5-phosphate. D-Ribulose 5-phosphate <=> D-Xylulose 5-phosphate (R01529, EC 5.1.3.1). Catalysed by ribulose-phosphate 3-epimerase: rpe (lpp0721).
5) D-Ribulose 5-phosphate <=> D-Ribose 5-phosphate. D-Ribose 5-phosphate <=> D-Ribulose 5-phosphate (R01056, EC 5.3.1.6). Catalysed by ribose 5-phosphate isomerase A: lpp0108.

[Arginine biosynthesis, glutamate => acetylcitrulline => arginine (module M00845, partly present)]
1) L-Glutamate => N-Acetyl-L-glutamate. Reaction R00259. No gene is listed for this step.
2) N-Acetyl-L-glutamate => N-Acetyl-L-glutamate 5-phosphate. Reaction R02649. No gene is listed for this step.
3) N-Acetyl-L-glutamate 5-phosphate => N-Acetyl-L-glutamate 5-semialdehyde. Reaction R03443. No gene is listed for this step.
4) N-Acetyl-L-glutamate 5-semialdehyde => N-Acetylornithine. N-Acetylornithine + 2-Oxoglutarate <=> N-Acetyl-L-glutamate 5-semialdehyde + L-Glutamate (R02283, EC 2.6.1.11). Catalysed by acetylornithine/N-succinyldiaminopimelate aminotransferase: argD.
5) N-Acetylornithine + Carbamoyl phosphate => N-Acetyl-L-citrulline. Reaction R07245. No gene is listed for this step.
6) N-Acetyl-L-citrulline => L-Citrulline. N-Acetyl-L-citrulline + H2O <=> Acetate + L-Citrulline (R09107, EC 3.5.1.16). Catalysed by acetylornithine deacetylase: lpp1166.
7) L-Citrulline + L-Aspartate => N-(L-Arginino)succinate. Reaction R01954 (argG), as in step 2 of module M00844.
8) N-(L-Arginino)succinate => L-Arginine + Fumarate. Reaction R01086 (argH), as in step 3 of module M00844.

[Phenylalanine biosynthesis, chorismate => phenylpyruvate => phenylalanine (module M00024, partly present)]
1) Chorismate <=> Prephenate (R01715, EC 5.4.99.5). Catalysed by chorismate mutase: lpp2597.
2) Prephenate => Phenylpyruvate. Prephenate <=> Phenylpyruvate + H2O + CO2 (R01373, EC 4.2.1.51). Catalysed by prephenate dehydratase: lpp2596.
3) Phenylpyruvate => L-Phenylalanine. L-Phenylalanine + 2-Oxoglutarate <=> Phenylpyruvate + L-Glutamate (R00694, EC 2.6.1.1, 2.6.1.9). Catalysed by aspartate aminotransferase: lpp0085, aspB (lpp2598); histidinol-phosphate aminotransferase: hisC.

[Further reactions]
  L-Cystathionine => L-Homocysteine. L-Cystathionine + H2O <=> L-Homocysteine + Ammonia + Pyruvate (R01286, EC 4.4.1.13). Catalysed by cysteine-S-conjugate beta-lyase: metB (lpp0951).
  L-Methionine => S-Adenosyl-L-methionine. Orthophosphate + Diphosphate + S-Adenosyl-L-methionine <=> ATP + L-Methionine + H2O (R00177, EC 2.5.1.6). Catalysed by S-adenosylmethionine synthetase: metK (lpp2004).
  N-Acetylornithine => L-Ornithine. N-Acetylornithine + H2O <=> Acetate + L-Ornithine (R00669, EC 3.5.1.16). Catalysed by acetylornithine deacetylase: lpp1166.
  O-Phospho-L-homoserine => L-Threonine. O-Phospho-L-homoserine + H2O <=> L-Threonine + Orthophosphate (R01466, EC 4.2.3.1). Catalysed by threonine synthase: thrC (lpp1613).
  D-Fructose 6-phosphate <=> D-Fructose 1,6-bisphosphate. ATP + D-Fructose 6-phosphate <=> ADP + D-Fructose 1,6-bisphosphate (R00756, EC 2.7.1.11). Catalysed by ATP-dependent phosphofructokinase / diphosphate-dependent phosphofructokinase: pfp (lpp1888).
  D-Fructose 1,6-bisphosphate <=> D-Glyceraldehyde 3-phosphate. D-Fructose 1,6-bisphosphate <=> Glycerone phosphate + D-Glyceraldehyde 3-phosphate (R01068, EC 4.1.2.13). Catalysed by fructose-bisphosphate aldolase, class I: lpp0535.
  3-Phosphonooxypyruvate <=> O-Phospho-L-serine. O-Phospho-L-serine + 2-Oxoglutarate <=> 3-Phosphonooxypyruvate + L-Glutamate (R04173, EC 2.6.1.52). Catalysed by phosphoserine aminotransferase: serC (lpp1373).
  3-(4-Hydroxyphenyl)pyruvate => L-Tyrosine. L-Tyrosine + 2-Oxoglutarate <=> 3-(4-Hydroxyphenyl)pyruvate + L-Glutamate (R00734, EC 2.6.1.1, 2.6.1.9). Catalysed by aspartate aminotransferase: lpp0085, aspB; histidinol-phosphate aminotransferase: hisC.
  L-Arogenate => L-Phenylalanine. L-Arogenate <=> L-Phenylalanine + H2O + CO2 (R00691, EC 4.2.1.51). Catalysed by prephenate dehydratase: lpp2596.
  O-Acetyl-L-serine + Hydrogen sulfide => L-Cysteine. O-Acetyl-L-serine + Hydrogen sulfide <=> L-Cysteine + Acetate (R00897, EC 2.5.1.47). Catalysed by cysteine synthase: cysK (lpp3022).
  D-Ribose 5-phosphate => 5-Phospho-alpha-D-ribose 1-diphosphate. ATP + D-Ribose 5-phosphate <=> AMP + 5-Phospho-alpha-D-ribose 1-diphosphate (R01049, EC 2.7.6.1). Catalysed by ribose-phosphate pyrophosphokinase: prs (lpp0607), lpp2358.
  Pyruvate => Oxaloacetate. ATP + Pyruvate + HCO3- <=> ADP + Orthophosphate + Oxaloacetate (R00344, EC 6.4.1.1). Catalysed by pyruvate carboxylase subunit A: lpp2718; pyruvate carboxylase subunit B: dcoA (lpp0531).
  L-Aspartate <=> Oxaloacetate. L-Aspartate + 2-Oxoglutarate <=> Oxaloacetate + L-Glutamate (R00355, EC 2.6.1.1). Catalysed by aspartate aminotransferase: lpp0085, aspB.
  L-Glutamate => L-Glutamine. ATP + L-Glutamate + Ammonia <=> ADP + Orthophosphate + L-Glutamine (R00253, EC 6.3.1.2). Catalysed by glutamine synthetase: glnA (lpp1318), lpp2206.
  Glycine <=> L-Serine. 5,10-Methylenetetrahydrofolate + Glycine + H2O <=> Tetrahydrofolate + L-Serine (R00945, EC 2.1.2.1). Catalysed by glycine hydroxymethyltransferase: glyA (lpp0791).
  L-Serine => Pyruvate. L-Serine <=> Pyruvate + Ammonia (R00220, EC 4.3.1.17). Catalysed by L-serine dehydratase: sdhL (lpp0854).
  (S)-1-Pyrroline-5-carboxylate => L-Proline. L-Proline + NAD+ <=> (S)-1-Pyrroline-5-carboxylate + NADH + H+ (R01248, EC 1.5.1.2). Catalysed by pyrroline-5-carboxylate reductase: proC.
  O-Phospho-L-serine => L-Cysteine. O-Phospho-L-serine + Hydrogen sulfide <=> L-Cysteine + Orthophosphate (R07274, EC 2.5.1.47). Catalysed by cysteine synthase: cysK.
  L-Phenylalanine => L-Tyrosine. Tetrahydrobiopterin + L-Phenylalanine + Oxygen <=> Dihydrobiopterin + L-Tyrosine + H2O (R01795, EC 1.14.16.1). Catalysed by phenylalanine-4-hydroxylase: phhA (lpp2700).
  L-Histidinol => L-Histidine. L-Histidinol + 2 NAD+ + H2O <=> L-Histidine + 2 NADH + 2 H+ (R01158, EC 1.1.1.23). Catalysed by histidinol dehydrogenase: hisD.

[Modules complete in this genome]
  Shikimate pathway, phosphoenolpyruvate + erythrose-4P => chorismate (M00022)
  Tryptophan biosynthesis, chorismate => tryptophan (M00023)
  Histidine biosynthesis, PRPP => histidine (M00026)
  Citrate cycle, first carbon oxidation, oxaloacetate => 2-oxoglutarate (M00010)
  Glycolysis, core module involving three-carbon compounds (M00002)
  PRPP biosynthesis, ribose-5P => PRPP (M00005)
  Proline biosynthesis, glutamate => proline (M00015)
  Lysine biosynthesis, succinyl-DAP pathway, aspartate => lysine (M00016)
  Arginine biosynthesis, ornithine => arginine (M00844)
